eciML1515-isozyme (HanhanXioyoge/ECOMAP): Transport (part 3 of 5)
Organism: Escherichia coli str. K-12 substr. MG1655
563 reactions and 316 genes.
The model file names no subsystems; reactions are grouped by the subsystem or pathway that their identifiers have in BiGG, VMH, KEGG or MetaCyc, so a group may be only a fragment of its pathway.

reaction | equation | compartment | EC | gene rule | PMID
MDDCP4pp_EXP_2: Murein D,D-carboxypeptidase (murein5p4p) (periplasm) | H2O [periplasm] + Two linked disacharide pentapeptide and tetrapeptide murein units (uncrosslinked, middle of chain) [periplasm] + 5.32901 prot_pool [cytosol] -> D-Alanine [periplasm] + Two linked disacharide tetrapeptide murein units (uncrosslinked, middle of chain) [periplasm] | several | 3.4.16.4 | dacB [b3182] | -
MDDCP4pp_EXP_3: Murein D,D-carboxypeptidase (murein5p4p) (periplasm) | H2O [periplasm] + Two linked disacharide pentapeptide and tetrapeptide murein units (uncrosslinked, middle of chain) [periplasm] + 4.48652 prot_pool [cytosol] -> D-Alanine [periplasm] + Two linked disacharide tetrapeptide murein units (uncrosslinked, middle of chain) [periplasm] | several | 3.4.16.4 | dacC [b0839] | -
MDDCP4pp_EXP_4: Murein D,D-carboxypeptidase (murein5p4p) (periplasm) | H2O [periplasm] + Two linked disacharide pentapeptide and tetrapeptide murein units (uncrosslinked, middle of chain) [periplasm] + 4.45947 prot_pool [cytosol] -> D-Alanine [periplasm] + Two linked disacharide tetrapeptide murein units (uncrosslinked, middle of chain) [periplasm] | several | 3.4.16.4 | dacD [b2010] | -
MDDCP4pp_EXP_5: Murein D,D-carboxypeptidase (murein5p4p) (periplasm) | H2O [periplasm] + Two linked disacharide pentapeptide and tetrapeptide murein units (uncrosslinked, middle of chain) [periplasm] + 4.91276 prot_pool [cytosol] -> D-Alanine [periplasm] + Two linked disacharide tetrapeptide murein units (uncrosslinked, middle of chain) [periplasm] | several | 3.4.16.4 | yfeW [b2430] | -
MDDCP4pp_EXP_6: Murein D,D-carboxypeptidase (murein5p4p) (periplasm) | H2O [periplasm] + Two linked disacharide pentapeptide and tetrapeptide murein units (uncrosslinked, middle of chain) [periplasm] + 4.30545 prot_pool [cytosol] -> D-Alanine [periplasm] + Two linked disacharide tetrapeptide murein units (uncrosslinked, middle of chain) [periplasm] | several | 3.4.16.4 | ampH [b0376] | -
MDDEP3pp_EXP_2: Murein D,D-endopeptidase (murein5px4p) (periplasm) | H2O [periplasm] + Two disacharide linked murein units, pentapeptide crosslinked tetrapeptide (A2pm->D-ala) (middle of chain) [periplasm] + 0.0719738 prot_pool [cytosol] -> Two linked disacharide pentapeptide and tetrapeptide murein units (uncrosslinked, middle of chain) [periplasm] | several | - | mepA [b2328] | -
MDDEP3pp_EXP_3: Murein D,D-endopeptidase (murein5px4p) (periplasm) | H2O [periplasm] + Two disacharide linked murein units, pentapeptide crosslinked tetrapeptide (A2pm->D-ala) (middle of chain) [periplasm] + 0.627738 prot_pool [cytosol] -> Two linked disacharide pentapeptide and tetrapeptide murein units (uncrosslinked, middle of chain) [periplasm] | several | - | pbpG [b2134] | -
MDDEP3pp_EXP_4: Murein D,D-endopeptidase (murein5px4p) (periplasm) | H2O [periplasm] + Two disacharide linked murein units, pentapeptide crosslinked tetrapeptide (A2pm->D-ala) (middle of chain) [periplasm] + 0.0365278 prot_pool [cytosol] -> Two linked disacharide pentapeptide and tetrapeptide murein units (uncrosslinked, middle of chain) [periplasm] | several | - | mepS [b2175] | -
MDDEP3pp_EXP_5: Murein D,D-endopeptidase (murein5px4p) (periplasm) | H2O [periplasm] + Two disacharide linked murein units, pentapeptide crosslinked tetrapeptide (A2pm->D-ala) (middle of chain) [periplasm] + 1.60997 prot_pool [cytosol] -> Two linked disacharide pentapeptide and tetrapeptide murein units (uncrosslinked, middle of chain) [periplasm] | several | - | ampH [b0376] | -
MDDEP3pp_EXP_6: Murein D,D-endopeptidase (murein5px4p) (periplasm) | H2O [periplasm] + Two disacharide linked murein units, pentapeptide crosslinked tetrapeptide (A2pm->D-ala) (middle of chain) [periplasm] + 0.0950468 prot_pool [cytosol] -> Two linked disacharide pentapeptide and tetrapeptide murein units (uncrosslinked, middle of chain) [periplasm] | several | - | mepH [b1655] | -
MDDEP3pp_EXP_7: Murein D,D-endopeptidase (murein5px4p) (periplasm) | H2O [periplasm] + Two disacharide linked murein units, pentapeptide crosslinked tetrapeptide (A2pm->D-ala) (middle of chain) [periplasm] + 0.411786 prot_pool [cytosol] -> Two linked disacharide pentapeptide and tetrapeptide murein units (uncrosslinked, middle of chain) [periplasm] | several | - | mepM [b1856] | -
MLDCP1App_EXP_1: Murein L,D-carboxypeptidase (murein5px4p) (periplasm) | H2O [periplasm] + Two disacharide linked murein units, pentapeptide crosslinked tetrapeptide (A2pm->D-ala) (middle of chain) [periplasm] + 0.117729 prot_pool [cytosol] -> D-Alanyl-D-alanine [periplasm] + Two disacharide linked murein units, tripeptide crosslinked tetrapeptide (A2pm->D-ala) (middle of chain) [periplasm] | several | 3.4.17.13 | ldtD [b0925] | -
ALAALAabcpp_EXP_1: D-alanyl-D-alanine (DalaDala) transport via ABC system (periplasm) | D-Alanyl-D-alanine [periplasm] + ATP [cytosol] + H2O [cytosol] + 3.53048 prot_pool [cytosol] -> ADP [cytosol] + D-Alanyl-D-alanine [cytosol] + H+ [cytosol] + Phosphate [cytosol] | several | - | dppA [b3544] and dppC [b3542] and dppB [b3543] and dppF [b3540] and dppD [b3541] | -
ALAALAabcpp_EXP_2: D-alanyl-D-alanine (DalaDala) transport via ABC system (periplasm) | D-Alanyl-D-alanine [periplasm] + ATP [cytosol] + H2O [cytosol] + 6.20899 prot_pool [cytosol] -> ADP [cytosol] + D-Alanyl-D-alanine [cytosol] + H+ [cytosol] + Phosphate [cytosol] | several | - | ddpA [b1487] and ddpB [b1486] and ddpF [b1483] and ddpC [b1485] and ddpD [b1484] | -
MDDEP2pp_EXP_1: Murein D,D-endopeptidase (murein3px4p) (periplasm) | H2O [periplasm] + Two disacharide linked murein units, tripeptide crosslinked tetrapeptide (A2pm->D-ala) (middle of chain) [periplasm] + 0.746665 prot_pool [cytosol] -> Two linked disacharide tetrapeptide and tripeptide murein units (uncrosslinked, middle of chain) [periplasm] | several | - | dacB [b3182] | -
MDDEP2pp_EXP_2: Murein D,D-endopeptidase (murein3px4p) (periplasm) | H2O [periplasm] + Two disacharide linked murein units, tripeptide crosslinked tetrapeptide (A2pm->D-ala) (middle of chain) [periplasm] + 0.0935919 prot_pool [cytosol] -> Two linked disacharide tetrapeptide and tripeptide murein units (uncrosslinked, middle of chain) [periplasm] | several | - | mepA [b2328] | -
MDDEP2pp_EXP_3: Murein D,D-endopeptidase (murein3px4p) (periplasm) | H2O [periplasm] + Two disacharide linked murein units, tripeptide crosslinked tetrapeptide (A2pm->D-ala) (middle of chain) [periplasm] + 0.683985 prot_pool [cytosol] -> Two linked disacharide tetrapeptide and tripeptide murein units (uncrosslinked, middle of chain) [periplasm] | several | - | pbpG [b2134] | -
MDDEP2pp_EXP_4: Murein D,D-endopeptidase (murein3px4p) (periplasm) | H2O [periplasm] + Two disacharide linked murein units, tripeptide crosslinked tetrapeptide (A2pm->D-ala) (middle of chain) [periplasm] + 0.116024 prot_pool [cytosol] -> Two linked disacharide tetrapeptide and tripeptide murein units (uncrosslinked, middle of chain) [periplasm] | several | - | mepH [b1655] | -
MDDEP2pp_EXP_5: Murein D,D-endopeptidase (murein3px4p) (periplasm) | H2O [periplasm] + Two disacharide linked murein units, tripeptide crosslinked tetrapeptide (A2pm->D-ala) (middle of chain) [periplasm] + 0.480581 prot_pool [cytosol] -> Two linked disacharide tetrapeptide and tripeptide murein units (uncrosslinked, middle of chain) [periplasm] | several | - | mepM [b1856] | -
MDDEP2pp_EXP_6: Murein D,D-endopeptidase (murein3px4p) (periplasm) | H2O [periplasm] + Two disacharide linked murein units, tripeptide crosslinked tetrapeptide (A2pm->D-ala) (middle of chain) [periplasm] + 0.0365278 prot_pool [cytosol] -> Two linked disacharide tetrapeptide and tripeptide murein units (uncrosslinked, middle of chain) [periplasm] | several | - | mepS [b2175] | -
MDDEP2pp_EXP_7: Murein D,D-endopeptidase (murein3px4p) (periplasm) | H2O [periplasm] + Two disacharide linked murein units, tripeptide crosslinked tetrapeptide (A2pm->D-ala) (middle of chain) [periplasm] + 1.68265 prot_pool [cytosol] -> Two linked disacharide tetrapeptide and tripeptide murein units (uncrosslinked, middle of chain) [periplasm] | several | - | ampH [b0376] | -
MLDCP1App_EXP_2: Murein L,D-carboxypeptidase (murein5px4p) (periplasm) | H2O [periplasm] + Two disacharide linked murein units, pentapeptide crosslinked tetrapeptide (A2pm->D-ala) (middle of chain) [periplasm] + 0.0597413 prot_pool [cytosol] -> D-Alanyl-D-alanine [periplasm] + Two disacharide linked murein units, tripeptide crosslinked tetrapeptide (A2pm->D-ala) (middle of chain) [periplasm] | several | 3.4.17.13 | ldtA [b1990] | -
MLDCP1App_EXP_3: Murein L,D-carboxypeptidase (murein5px4p) (periplasm) | H2O [periplasm] + Two disacharide linked murein units, pentapeptide crosslinked tetrapeptide (A2pm->D-ala) (middle of chain) [periplasm] + 0.0601319 prot_pool [cytosol] -> D-Alanyl-D-alanine [periplasm] + Two disacharide linked murein units, tripeptide crosslinked tetrapeptide (A2pm->D-ala) (middle of chain) [periplasm] | several | 3.4.17.13 | ldtC [b1113] | -
MLDCP1App_EXP_4: Murein L,D-carboxypeptidase (murein5px4p) (periplasm) | H2O [periplasm] + Two disacharide linked murein units, pentapeptide crosslinked tetrapeptide (A2pm->D-ala) (middle of chain) [periplasm] + 0.0626424 prot_pool [cytosol] -> D-Alanyl-D-alanine [periplasm] + Two disacharide linked murein units, tripeptide crosslinked tetrapeptide (A2pm->D-ala) (middle of chain) [periplasm] | several | 3.4.17.13 | ldtE [b1678] | -
MLDCP1App_EXP_5: Murein L,D-carboxypeptidase (murein5px4p) (periplasm) | H2O [periplasm] + Two disacharide linked murein units, pentapeptide crosslinked tetrapeptide (A2pm->D-ala) (middle of chain) [periplasm] + 0.0578559 prot_pool [cytosol] -> D-Alanyl-D-alanine [periplasm] + Two disacharide linked murein units, tripeptide crosslinked tetrapeptide (A2pm->D-ala) (middle of chain) [periplasm] | several | 3.4.17.13 | ldtB [b0819] | -
MCTP1App_EXP_2: Murein crosslinking transpeptidase 1A:(A2pm->D-ala) (periplasm) | Two linked disacharide pentapeptide murein units (uncrosslinked, middle of chain) [periplasm] + 7.95233 prot_pool [cytosol] -> D-Alanine [periplasm] + Two disacharide linked murein units, pentapeptide crosslinked tetrapeptide (A2pm->D-ala) (middle of chain) [periplasm] | several | - | mrdA [b0635] and ftsI [b0084] and mrcB [b0149] | -
MCTP1Bpp_EXP_1: Murein crosslinking transpeptidase 1B:(A2pm->A2pm) (periplasm) | Two linked disacharide pentapeptide murein units (uncrosslinked, middle of chain) [periplasm] + 0.000400911 prot_pool [cytosol] -> D-Alanyl-D-alanine [periplasm] + Two disacharide linked murein units, pentapeptide corsslinked tripeptide (A2pm->A2pm) (middle of chain) [periplasm] | several | - | ldtE [b1678] | -
MLDCP3App_EXP_1: Murein L,D-carboxypeptidase (murein5px3p) (periplasm) | H2O [periplasm] + Two disacharide linked murein units, pentapeptide corsslinked tripeptide (A2pm->A2pm) (middle of chain) [periplasm] + 0.117729 prot_pool [cytosol] -> D-Alanyl-D-alanine [periplasm] + Two disacharide linked murein units, tripeptide crosslinked tripeptide (A2pm->A2pm) (middle of chain) [periplasm] | several | 3.4.17.13 | ldtD [b0925] | -
MLDCP3App_EXP_2: Murein L,D-carboxypeptidase (murein5px3p) (periplasm) | H2O [periplasm] + Two disacharide linked murein units, pentapeptide corsslinked tripeptide (A2pm->A2pm) (middle of chain) [periplasm] + 0.0597413 prot_pool [cytosol] -> D-Alanyl-D-alanine [periplasm] + Two disacharide linked murein units, tripeptide crosslinked tripeptide (A2pm->A2pm) (middle of chain) [periplasm] | several | 3.4.17.13 | ldtA [b1990] | -
MLDCP3App_EXP_3: Murein L,D-carboxypeptidase (murein5px3p) (periplasm) | H2O [periplasm] + Two disacharide linked murein units, pentapeptide corsslinked tripeptide (A2pm->A2pm) (middle of chain) [periplasm] + 0.0601319 prot_pool [cytosol] -> D-Alanyl-D-alanine [periplasm] + Two disacharide linked murein units, tripeptide crosslinked tripeptide (A2pm->A2pm) (middle of chain) [periplasm] | several | 3.4.17.13 | ldtC [b1113] | -
MLDCP3App_EXP_4: Murein L,D-carboxypeptidase (murein5px3p) (periplasm) | H2O [periplasm] + Two disacharide linked murein units, pentapeptide corsslinked tripeptide (A2pm->A2pm) (middle of chain) [periplasm] + 0.0626424 prot_pool [cytosol] -> D-Alanyl-D-alanine [periplasm] + Two disacharide linked murein units, tripeptide crosslinked tripeptide (A2pm->A2pm) (middle of chain) [periplasm] | several | 3.4.17.13 | ldtE [b1678] | -
MLDCP3App_EXP_5: Murein L,D-carboxypeptidase (murein5px3p) (periplasm) | H2O [periplasm] + Two disacharide linked murein units, pentapeptide corsslinked tripeptide (A2pm->A2pm) (middle of chain) [periplasm] + 0.0578559 prot_pool [cytosol] -> D-Alanyl-D-alanine [periplasm] + Two disacharide linked murein units, tripeptide crosslinked tripeptide (A2pm->A2pm) (middle of chain) [periplasm] | several | 3.4.17.13 | ldtB [b0819] | -
MCTP1Bpp_EXP_2: Murein crosslinking transpeptidase 1B:(A2pm->A2pm) (periplasm) | Two linked disacharide pentapeptide murein units (uncrosslinked, middle of chain) [periplasm] + 0.000753467 prot_pool [cytosol] -> D-Alanyl-D-alanine [periplasm] + Two disacharide linked murein units, pentapeptide corsslinked tripeptide (A2pm->A2pm) (middle of chain) [periplasm] | several | - | ldtD [b0925] | -
MDDCP3pp_EXP_1: Murein D,D-carboxypeptidase (murein5p5p) (periplasm) | H2O [periplasm] + Two linked disacharide pentapeptide murein units (uncrosslinked, middle of chain) [periplasm] + 4.57243 prot_pool [cytosol] -> D-Alanine [periplasm] + Two linked disacharide pentapeptide and tetrapeptide murein units (uncrosslinked, middle of chain) [periplasm] | several | 3.4.16.4 | dacA [b0632] | -
MDDCP3pp_EXP_2: Murein D,D-carboxypeptidase (murein5p5p) (periplasm) | H2O [periplasm] + Two linked disacharide pentapeptide murein units (uncrosslinked, middle of chain) [periplasm] + 5.32901 prot_pool [cytosol] -> D-Alanine [periplasm] + Two linked disacharide pentapeptide and tetrapeptide murein units (uncrosslinked, middle of chain) [periplasm] | several | 3.4.16.4 | dacB [b3182] | -
MDDCP3pp_EXP_3: Murein D,D-carboxypeptidase (murein5p5p) (periplasm) | H2O [periplasm] + Two linked disacharide pentapeptide murein units (uncrosslinked, middle of chain) [periplasm] + 4.48652 prot_pool [cytosol] -> D-Alanine [periplasm] + Two linked disacharide pentapeptide and tetrapeptide murein units (uncrosslinked, middle of chain) [periplasm] | several | 3.4.16.4 | dacC [b0839] | -
MDDCP3pp_EXP_4: Murein D,D-carboxypeptidase (murein5p5p) (periplasm) | H2O [periplasm] + Two linked disacharide pentapeptide murein units (uncrosslinked, middle of chain) [periplasm] + 4.45947 prot_pool [cytosol] -> D-Alanine [periplasm] + Two linked disacharide pentapeptide and tetrapeptide murein units (uncrosslinked, middle of chain) [periplasm] | several | 3.4.16.4 | dacD [b2010] | -
MDDCP3pp_EXP_5: Murein D,D-carboxypeptidase (murein5p5p) (periplasm) | H2O [periplasm] + Two linked disacharide pentapeptide murein units (uncrosslinked, middle of chain) [periplasm] + 4.91276 prot_pool [cytosol] -> D-Alanine [periplasm] + Two linked disacharide pentapeptide and tetrapeptide murein units (uncrosslinked, middle of chain) [periplasm] | several | 3.4.16.4 | yfeW [b2430] | -
MDDCP3pp_EXP_6: Murein D,D-carboxypeptidase (murein5p5p) (periplasm) | H2O [periplasm] + Two linked disacharide pentapeptide murein units (uncrosslinked, middle of chain) [periplasm] + 4.30545 prot_pool [cytosol] -> D-Alanine [periplasm] + Two linked disacharide pentapeptide and tetrapeptide murein units (uncrosslinked, middle of chain) [periplasm] | several | 3.4.16.4 | ampH [b0376] | -
MLDCP2App_EXP_1: Murein L,D-carboxypeptidase (murein5p5p) (periplasm) | H2O [periplasm] + Two linked disacharide pentapeptide murein units (uncrosslinked, middle of chain) [periplasm] + 0.0601319 prot_pool [cytosol] -> D-Alanyl-D-alanine [periplasm] + Two linked disacharide pentapeptide and tripeptide murein units (uncrosslinked, middle of chain) [periplasm] | several | 3.4.17.13 | ldtC [b1113] | -
MDDCP5pp_EXP_1: Murein D,D-carboxypeptidase (murein5p3p) (periplasm) | H2O [periplasm] + Two linked disacharide pentapeptide and tripeptide murein units (uncrosslinked, middle of chain) [periplasm] + 4.57243 prot_pool [cytosol] -> D-Alanine [periplasm] + Two linked disacharide tetrapeptide and tripeptide murein units (uncrosslinked, middle of chain) [periplasm] | several | 3.4.16.4 | dacA [b0632] | -
MDDCP5pp_EXP_2: Murein D,D-carboxypeptidase (murein5p3p) (periplasm) | H2O [periplasm] + Two linked disacharide pentapeptide and tripeptide murein units (uncrosslinked, middle of chain) [periplasm] + 5.32901 prot_pool [cytosol] -> D-Alanine [periplasm] + Two linked disacharide tetrapeptide and tripeptide murein units (uncrosslinked, middle of chain) [periplasm] | several | 3.4.16.4 | dacB [b3182] | -
MDDCP5pp_EXP_3: Murein D,D-carboxypeptidase (murein5p3p) (periplasm) | H2O [periplasm] + Two linked disacharide pentapeptide and tripeptide murein units (uncrosslinked, middle of chain) [periplasm] + 4.48652 prot_pool [cytosol] -> D-Alanine [periplasm] + Two linked disacharide tetrapeptide and tripeptide murein units (uncrosslinked, middle of chain) [periplasm] | several | 3.4.16.4 | dacC [b0839] | -
MDDCP5pp_EXP_4: Murein D,D-carboxypeptidase (murein5p3p) (periplasm) | H2O [periplasm] + Two linked disacharide pentapeptide and tripeptide murein units (uncrosslinked, middle of chain) [periplasm] + 4.45947 prot_pool [cytosol] -> D-Alanine [periplasm] + Two linked disacharide tetrapeptide and tripeptide murein units (uncrosslinked, middle of chain) [periplasm] | several | 3.4.16.4 | dacD [b2010] | -
MDDCP5pp_EXP_5: Murein D,D-carboxypeptidase (murein5p3p) (periplasm) | H2O [periplasm] + Two linked disacharide pentapeptide and tripeptide murein units (uncrosslinked, middle of chain) [periplasm] + 4.91276 prot_pool [cytosol] -> D-Alanine [periplasm] + Two linked disacharide tetrapeptide and tripeptide murein units (uncrosslinked, middle of chain) [periplasm] | several | 3.4.16.4 | yfeW [b2430] | -
MDDCP5pp_EXP_6: Murein D,D-carboxypeptidase (murein5p3p) (periplasm) | H2O [periplasm] + Two linked disacharide pentapeptide and tripeptide murein units (uncrosslinked, middle of chain) [periplasm] + 4.30545 prot_pool [cytosol] -> D-Alanine [periplasm] + Two linked disacharide tetrapeptide and tripeptide murein units (uncrosslinked, middle of chain) [periplasm] | several | 3.4.16.4 | ampH [b0376] | -
MLDCP2App_EXP_2: Murein L,D-carboxypeptidase (murein5p5p) (periplasm) | H2O [periplasm] + Two linked disacharide pentapeptide murein units (uncrosslinked, middle of chain) [periplasm] + 0.0626424 prot_pool [cytosol] -> D-Alanyl-D-alanine [periplasm] + Two linked disacharide pentapeptide and tripeptide murein units (uncrosslinked, middle of chain) [periplasm] | several | 3.4.17.13 | ldtE [b1678] | -
MLDCP2App_EXP_3: Murein L,D-carboxypeptidase (murein5p5p) (periplasm) | H2O [periplasm] + Two linked disacharide pentapeptide murein units (uncrosslinked, middle of chain) [periplasm] + 0.0578559 prot_pool [cytosol] -> D-Alanyl-D-alanine [periplasm] + Two linked disacharide pentapeptide and tripeptide murein units (uncrosslinked, middle of chain) [periplasm] | several | 3.4.17.13 | ldtB [b0819] | -
MLDCP2App_EXP_4: Murein L,D-carboxypeptidase (murein5p5p) (periplasm) | H2O [periplasm] + Two linked disacharide pentapeptide murein units (uncrosslinked, middle of chain) [periplasm] + 0.117729 prot_pool [cytosol] -> D-Alanyl-D-alanine [periplasm] + Two linked disacharide pentapeptide and tripeptide murein units (uncrosslinked, middle of chain) [periplasm] | several | 3.4.17.13 | ldtD [b0925] | -
MLDCP2App_EXP_5: Murein L,D-carboxypeptidase (murein5p5p) (periplasm) | H2O [periplasm] + Two linked disacharide pentapeptide murein units (uncrosslinked, middle of chain) [periplasm] + 0.0597413 prot_pool [cytosol] -> D-Alanyl-D-alanine [periplasm] + Two linked disacharide pentapeptide and tripeptide murein units (uncrosslinked, middle of chain) [periplasm] | several | 3.4.17.13 | ldtA [b1990] | -
MPTG2_EXP_1: Murein polymerizing transglycosylase 2 (three linked units) | Two linked disacharide pentapeptide murein units (uncrosslinked, middle of chain) [periplasm] + Undecaprenyl-diphospho-N-acetylmuramoyl-(N-acetylglucosamine)-L-ala-D-glu-meso-2,6-diaminopimeloyl-D-ala-D-ala [cytosol] + 4.93185 prot_pool [cytosol] -> H+ [cytosol] + Three linked disacharide pentapeptide murein units (uncrosslinked, middle of chain) [periplasm] + Undecaprenyl diphosphate [cytosol] | several | - | mrcB [b0149] and murJ [b1069] and ftsW [b0089] | -
MCTP2App_EXP_1: Murein crosslinking transpeptidase 1A:(A2pm->D-ala) (periplasm) | Three linked disacharide pentapeptide murein units (uncrosslinked, middle of chain) [periplasm] + 7.92951 prot_pool [cytosol] -> 2 D-Alanine [periplasm] + Three disacharide linked murein units (pentapeptide crosslinked tetrapeptide (A2pm->D-ala) tetrapeptide corsslinked tetrapeptide (A2pm->D-ala)) (middle of chain) [periplasm] | several | - | mrdA [b0635] and ftsI [b0084] and mrcA [b3396] | -
MDDCP2pp_EXP_1: Murein D,D-carboxypeptidase (murein5px4px4p) (periplasm) | H2O [periplasm] + Three disacharide linked murein units (pentapeptide crosslinked tetrapeptide (A2pm->D-ala) tetrapeptide corsslinked tetrapeptide (A2pm->D-ala)) (middle of chain) [periplasm] + 4.57243 prot_pool [cytosol] -> D-Alanine [periplasm] + Three disacharide linked murein units (tetrapeptide crosslinked tetrapeptide (A2pm->D-ala) & tetrapeptide corsslinked tetrapeptide (A2pm->D-ala)) (middle of chain) [periplasm] | several | 3.4.16.4 | dacA [b0632] | -
MDDEP4pp_EXP_1: Murein D,D-endopeptidase (murein4px4px4p) (periplasm) | H2O [periplasm] + Three disacharide linked murein units (tetrapeptide crosslinked tetrapeptide (A2pm->D-ala) & tetrapeptide corsslinked tetrapeptide (A2pm->D-ala)) (middle of chain) [periplasm] + 0.0012733 prot_pool [cytosol] -> Three disacharide linked murein units (tetrapeptide crosslinked tetrapeptide (A2pm->D-ala), one uncrosslinked tetrapaptide) (middle of chain) [periplasm] | several | - | dacB [b3182] | -
MLTGY4pp_EXP_1: Murein lytic transglycosylase (murein4px4p4p) (periplasm) | Three disacharide linked murein units (tetrapeptide crosslinked tetrapeptide (A2pm->D-ala), one uncrosslinked tetrapaptide) (middle of chain) [periplasm] + 0.0616956 prot_pool [cytosol] -> N-Acetyl-D-glucosamine(anhydrous)N-Acetylmuramyl-tetrapeptide [periplasm] + Two disacharide linked murein units, tetrapeptide corsslinked tetrapeptide (A2pm->D-ala) (middle of chain) [periplasm] | several | - | slt [b4392] | -
MLTGY4pp_EXP_2: Murein lytic transglycosylase (murein4px4p4p) (periplasm) | Three disacharide linked murein units (tetrapeptide crosslinked tetrapeptide (A2pm->D-ala), one uncrosslinked tetrapaptide) (middle of chain) [periplasm] + 0.0801755 prot_pool [cytosol] -> N-Acetyl-D-glucosamine(anhydrous)N-Acetylmuramyl-tetrapeptide [periplasm] + Two disacharide linked murein units, tetrapeptide corsslinked tetrapeptide (A2pm->D-ala) (middle of chain) [periplasm] | several | - | mltA [b2813] | -
MLTGY4pp_EXP_3: Murein lytic transglycosylase (murein4px4p4p) (periplasm) | Three disacharide linked murein units (tetrapeptide crosslinked tetrapeptide (A2pm->D-ala), one uncrosslinked tetrapaptide) (middle of chain) [periplasm] + 0.0784441 prot_pool [cytosol] -> N-Acetyl-D-glucosamine(anhydrous)N-Acetylmuramyl-tetrapeptide [periplasm] + Two disacharide linked murein units, tetrapeptide corsslinked tetrapeptide (A2pm->D-ala) (middle of chain) [periplasm] | several | - | mltB [b2701] | -
MLTGY4pp_EXP_4: Murein lytic transglycosylase (murein4px4p4p) (periplasm) | Three disacharide linked murein units (tetrapeptide crosslinked tetrapeptide (A2pm->D-ala), one uncrosslinked tetrapaptide) (middle of chain) [periplasm] + 0.051436 prot_pool [cytosol] -> N-Acetyl-D-glucosamine(anhydrous)N-Acetylmuramyl-tetrapeptide [periplasm] + Two disacharide linked murein units, tetrapeptide corsslinked tetrapeptide (A2pm->D-ala) (middle of chain) [periplasm] | several | - | emtA [b1193] | -
MLTGY4pp_EXP_5: Murein lytic transglycosylase (murein4px4p4p) (periplasm) | Three disacharide linked murein units (tetrapeptide crosslinked tetrapeptide (A2pm->D-ala), one uncrosslinked tetrapaptide) (middle of chain) [periplasm] + 0.399128 prot_pool [cytosol] -> N-Acetyl-D-glucosamine(anhydrous)N-Acetylmuramyl-tetrapeptide [periplasm] + Two disacharide linked murein units, tetrapeptide corsslinked tetrapeptide (A2pm->D-ala) (middle of chain) [periplasm] | several | - | mltC [b2963] | -
MLTGY4pp_EXP_6: Murein lytic transglycosylase (murein4px4p4p) (periplasm) | Three disacharide linked murein units (tetrapeptide crosslinked tetrapeptide (A2pm->D-ala), one uncrosslinked tetrapaptide) (middle of chain) [periplasm] + 0.0713124 prot_pool [cytosol] -> N-Acetyl-D-glucosamine(anhydrous)N-Acetylmuramyl-tetrapeptide [periplasm] + Two disacharide linked murein units, tetrapeptide corsslinked tetrapeptide (A2pm->D-ala) (middle of chain) [periplasm] | several | - | mltF [b2558] | -
MLTGY4pp_EXP_7: Murein lytic transglycosylase (murein4px4p4p) (periplasm) | Three disacharide linked murein units (tetrapeptide crosslinked tetrapeptide (A2pm->D-ala), one uncrosslinked tetrapaptide) (middle of chain) [periplasm] + 0.417774 prot_pool [cytosol] -> N-Acetyl-D-glucosamine(anhydrous)N-Acetylmuramyl-tetrapeptide [periplasm] + Two disacharide linked murein units, tetrapeptide corsslinked tetrapeptide (A2pm->D-ala) (middle of chain) [periplasm] | several | - | mltD [b0211] | -
MLTGY4pp_EXP_8: Murein lytic transglycosylase (murein4px4p4p) (periplasm) | Three disacharide linked murein units (tetrapeptide crosslinked tetrapeptide (A2pm->D-ala), one uncrosslinked tetrapaptide) (middle of chain) [periplasm] + 0.049988 prot_pool [cytosol] -> N-Acetyl-D-glucosamine(anhydrous)N-Acetylmuramyl-tetrapeptide [periplasm] + Two disacharide linked murein units, tetrapeptide corsslinked tetrapeptide (A2pm->D-ala) (middle of chain) [periplasm] | several | - | mltG [b1097] | -
MDDEP4pp_EXP_2: Murein D,D-endopeptidase (murein4px4px4p) (periplasm) | H2O [periplasm] + Three disacharide linked murein units (tetrapeptide crosslinked tetrapeptide (A2pm->D-ala) & tetrapeptide corsslinked tetrapeptide (A2pm->D-ala)) (middle of chain) [periplasm] + 0.669711 prot_pool [cytosol] -> Three disacharide linked murein units (tetrapeptide crosslinked tetrapeptide (A2pm->D-ala), one uncrosslinked tetrapaptide) (middle of chain) [periplasm] | several | - | mepA [b2328] | -
MDDEP4pp_EXP_3: Murein D,D-endopeptidase (murein4px4px4p) (periplasm) | H2O [periplasm] + Three disacharide linked murein units (tetrapeptide crosslinked tetrapeptide (A2pm->D-ala) & tetrapeptide corsslinked tetrapeptide (A2pm->D-ala)) (middle of chain) [periplasm] + 0.000833014 prot_pool [cytosol] -> Three disacharide linked murein units (tetrapeptide crosslinked tetrapeptide (A2pm->D-ala), one uncrosslinked tetrapaptide) (middle of chain) [periplasm] | several | - | pbpG [b2134] | -
MDDEP4pp_EXP_4: Murein D,D-endopeptidase (murein4px4px4p) (periplasm) | H2O [periplasm] + Three disacharide linked murein units (tetrapeptide crosslinked tetrapeptide (A2pm->D-ala) & tetrapeptide corsslinked tetrapeptide (A2pm->D-ala)) (middle of chain) [periplasm] + 0.00102874 prot_pool [cytosol] -> Three disacharide linked murein units (tetrapeptide crosslinked tetrapeptide (A2pm->D-ala), one uncrosslinked tetrapaptide) (middle of chain) [periplasm] | several | - | ampH [b0376] | -
MDDEP4pp_EXP_5: Murein D,D-endopeptidase (murein4px4px4p) (periplasm) | H2O [periplasm] + Three disacharide linked murein units (tetrapeptide crosslinked tetrapeptide (A2pm->D-ala) & tetrapeptide corsslinked tetrapeptide (A2pm->D-ala)) (middle of chain) [periplasm] + 0.0365278 prot_pool [cytosol] -> Three disacharide linked murein units (tetrapeptide crosslinked tetrapeptide (A2pm->D-ala), one uncrosslinked tetrapaptide) (middle of chain) [periplasm] | several | - | mepS [b2175] | -
MDDEP4pp_EXP_6: Murein D,D-endopeptidase (murein4px4px4p) (periplasm) | H2O [periplasm] + Three disacharide linked murein units (tetrapeptide crosslinked tetrapeptide (A2pm->D-ala) & tetrapeptide corsslinked tetrapeptide (A2pm->D-ala)) (middle of chain) [periplasm] + 0.000735423 prot_pool [cytosol] -> Three disacharide linked murein units (tetrapeptide crosslinked tetrapeptide (A2pm->D-ala), one uncrosslinked tetrapaptide) (middle of chain) [periplasm] | several | - | mepH [b1655] | -
MDDEP4pp_EXP_7: Murein D,D-endopeptidase (murein4px4px4p) (periplasm) | H2O [periplasm] + Three disacharide linked murein units (tetrapeptide crosslinked tetrapeptide (A2pm->D-ala) & tetrapeptide corsslinked tetrapeptide (A2pm->D-ala)) (middle of chain) [periplasm] + 1.09018 prot_pool [cytosol] -> Three disacharide linked murein units (tetrapeptide crosslinked tetrapeptide (A2pm->D-ala), one uncrosslinked tetrapaptide) (middle of chain) [periplasm] | several | - | mepM [b1856] | -
MDDCP2pp_EXP_2: Murein D,D-carboxypeptidase (murein5px4px4p) (periplasm) | H2O [periplasm] + Three disacharide linked murein units (pentapeptide crosslinked tetrapeptide (A2pm->D-ala) tetrapeptide corsslinked tetrapeptide (A2pm->D-ala)) (middle of chain) [periplasm] + 5.32901 prot_pool [cytosol] -> D-Alanine [periplasm] + Three disacharide linked murein units (tetrapeptide crosslinked tetrapeptide (A2pm->D-ala) & tetrapeptide corsslinked tetrapeptide (A2pm->D-ala)) (middle of chain) [periplasm] | several | 3.4.16.4 | dacB [b3182] | -
MDDCP2pp_EXP_3: Murein D,D-carboxypeptidase (murein5px4px4p) (periplasm) | H2O [periplasm] + Three disacharide linked murein units (pentapeptide crosslinked tetrapeptide (A2pm->D-ala) tetrapeptide corsslinked tetrapeptide (A2pm->D-ala)) (middle of chain) [periplasm] + 4.48652 prot_pool [cytosol] -> D-Alanine [periplasm] + Three disacharide linked murein units (tetrapeptide crosslinked tetrapeptide (A2pm->D-ala) & tetrapeptide corsslinked tetrapeptide (A2pm->D-ala)) (middle of chain) [periplasm] | several | 3.4.16.4 | dacC [b0839] | -
MDDCP2pp_EXP_4: Murein D,D-carboxypeptidase (murein5px4px4p) (periplasm) | H2O [periplasm] + Three disacharide linked murein units (pentapeptide crosslinked tetrapeptide (A2pm->D-ala) tetrapeptide corsslinked tetrapeptide (A2pm->D-ala)) (middle of chain) [periplasm] + 4.45947 prot_pool [cytosol] -> D-Alanine [periplasm] + Three disacharide linked murein units (tetrapeptide crosslinked tetrapeptide (A2pm->D-ala) & tetrapeptide corsslinked tetrapeptide (A2pm->D-ala)) (middle of chain) [periplasm] | several | 3.4.16.4 | dacD [b2010] | -
MDDCP2pp_EXP_5: Murein D,D-carboxypeptidase (murein5px4px4p) (periplasm) | H2O [periplasm] + Three disacharide linked murein units (pentapeptide crosslinked tetrapeptide (A2pm->D-ala) tetrapeptide corsslinked tetrapeptide (A2pm->D-ala)) (middle of chain) [periplasm] + 4.91276 prot_pool [cytosol] -> D-Alanine [periplasm] + Three disacharide linked murein units (tetrapeptide crosslinked tetrapeptide (A2pm->D-ala) & tetrapeptide corsslinked tetrapeptide (A2pm->D-ala)) (middle of chain) [periplasm] | several | 3.4.16.4 | yfeW [b2430] | -
MDDCP2pp_EXP_6: Murein D,D-carboxypeptidase (murein5px4px4p) (periplasm) | H2O [periplasm] + Three disacharide linked murein units (pentapeptide crosslinked tetrapeptide (A2pm->D-ala) tetrapeptide corsslinked tetrapeptide (A2pm->D-ala)) (middle of chain) [periplasm] + 4.30545 prot_pool [cytosol] -> D-Alanine [periplasm] + Three disacharide linked murein units (tetrapeptide crosslinked tetrapeptide (A2pm->D-ala) & tetrapeptide corsslinked tetrapeptide (A2pm->D-ala)) (middle of chain) [periplasm] | several | 3.4.16.4 | ampH [b0376] | -
MCTP2App_EXP_2: Murein crosslinking transpeptidase 1A:(A2pm->D-ala) (periplasm) | Three linked disacharide pentapeptide murein units (uncrosslinked, middle of chain) [periplasm] + 7.95233 prot_pool [cytosol] -> 2 D-Alanine [periplasm] + Three disacharide linked murein units (pentapeptide crosslinked tetrapeptide (A2pm->D-ala) tetrapeptide corsslinked tetrapeptide (A2pm->D-ala)) (middle of chain) [periplasm] | several | - | mrdA [b0635] and ftsI [b0084] and mrcB [b0149] | -
MPTG2_EXP_2: Murein polymerizing transglycosylase 2 (three linked units) | Two linked disacharide pentapeptide murein units (uncrosslinked, middle of chain) [periplasm] + Undecaprenyl-diphospho-N-acetylmuramoyl-(N-acetylglucosamine)-L-ala-D-glu-meso-2,6-diaminopimeloyl-D-ala-D-ala [cytosol] + 11.4139 prot_pool [cytosol] -> H+ [cytosol] + Three linked disacharide pentapeptide murein units (uncrosslinked, middle of chain) [periplasm] + Undecaprenyl diphosphate [cytosol] | several | - | murJ [b1069] and ftsW [b0089] and mtgA [b3208] | -